L_pla_gurobi (Anna-cell/mimeco): Transport, extracellular
Organism: an organism or community that the file does not name
37 reactions and 37 genes.
The model file names no subsystems; reactions are grouped by the subsystem or pathway that their identifiers have in BiGG, VMH, KEGG or MetaCyc, so a group may be only a fragment of its pathway.

1. Acetaldehyde reversible transport (ACALDt)
   Acetaldehyde [extracellular space] <-> Acetaldehyde [cytosol]
   Genes: none (spontaneous)

2. N-acetyl-D-mannosamine transport via PTS (ACMANApts)
   N-Acetyl-D-mannosamine [extracellular space] + Phosphoenolpyruvate [cytosol] -> N-Acetyl-D-mannosamine 6-phosphate [cytosol] + Pyruvate [cytosol]
   Genes: WP_003646541.1

3. N-acetylneuraminate proton symport (ACNAMt2)
   N-Acetylneuraminate [extracellular space] + H+ [extracellular space] -> N-Acetylneuraminate [cytosol] + H+ [cytosol]

4. 2 oxoglutarate reversible transport via symport (AKGt2r)
   2-Oxoglutarate [extracellular space] + H+ [extracellular space] -> 2-Oxoglutarate [cytosol] + H+ [cytosol]
   Genes: WP_013355352.1

5. L arganine reversible transport via proton symport (ARGt2r)
   L-Arginine [extracellular space] + H+ [extracellular space] -> L-Arginine [cytosol] + H+ [cytosol]
   Genes: WP_003643474.1

6. Benzoate transport (diffusion) (BZt)
   Benzoate [extracellular space] <-> Benzoate [cytosol]
   Genes: none (spontaneous)

7. Choline transport via proton symport (CHLt2)
   Choline [extracellular space] + H+ [extracellular space] -> Choline [cytosol] + H+ [cytosol]
   Genes: WP_003642847.1

8. Cytidine transport in via sodium symport (CYTDt4)
   Cytidine [extracellular space] + Sodium [extracellular space] -> Cytidine [cytosol] + Sodium [cytosol]
   Genes: WP_003642434.1

9. Deoxyribose transport via ABC system (DRIBabc)
   ATP [cytosol] + Deoxyribose [extracellular space] + H2O [cytosol] -> ADP [cytosol] + Deoxyribose [cytosol] + H+ [cytosol] + Phosphate [cytosol]
   Genes: WP_003641603.1 or (WP_003643604.1 and WP_003644383.1)

10. D lactate transport via proton symport (D_LACt2)
   H+ [extracellular space] + D-Lactate [extracellular space] -> H+ [cytosol] + D-Lactate [cytosol]
   Genes: WP_003640538.1

11. Iron  II  transport (FE2t)
   Fe2+ [extracellular space] -> Fe2+ [cytosol]
   Genes: WP_003640297.1 or WP_003646585.1 or WP_022638668.1

12. Fructose transport via PEP:Pyr PTS (f6p generating) (FRUpts2)
   D-Fructose [extracellular space] + Phosphoenolpyruvate [cytosol] -> D-Fructose 6-phosphate [cytosol] + Pyruvate [cytosol]
   Genes: WP_003640777.1 or WP_003641469.1

13. Glyceraldehyde facilitated diffusion (GLYALDt)
   D-Glyceraldehyde [extracellular space] <-> D-Glyceraldehyde [cytosol]
   Genes: WP_003643044.1 or WP_022638082.1

14. Glycolate transport via proton symport, reversible (GLYCLTt2r)
   Glycolate [extracellular space] + H+ [extracellular space] -> Glycolate [cytosol] + H+ [cytosol]
   Genes: WP_003640538.1

15. Glycerol transport via channel (GLYCt)
   Glycerol [cytosol] <-> Glycerol [extracellular space]
   Genes: WP_003641945.1 or WP_003643044.1 or WP_003643656.1 or WP_003645580.1 or WP_022638082.1

16. Glycine reversible transport via proton symport (GLYt2r)
   Glycine [extracellular space] + H+ [extracellular space] -> Glycine [cytosol] + H+ [cytosol]
   Genes: WP_003641557.1 or WP_003641725.1

17. Guanine reversible transport via proton symport (GUAt2r)
   Guanine [extracellular space] + H+ [extracellular space] -> Guanine [cytosol] + H+ [cytosol]
   Genes: WP_003644001.1

18. H2O transport via diffusion (H2Ot)
   H2O [extracellular space] <-> H2O [cytosol]
   Genes: none (spontaneous)

19. Hypoxanthine reversible transport via proton symport (HXANt2r)
   H+ [extracellular space] + Hypoxanthine [extracellular space] -> H+ [cytosol] + Hypoxanthine [cytosol]
   Genes: WP_003644001.1

20. Potassium reversible transport  via proton symport (Kt2r)
   H+ [extracellular space] + Potassium [extracellular space] -> H+ [cytosol] + Potassium [cytosol]
   Genes: WP_003644600.1 or WP_003644601.1

21. L lysine reversible transport via proton symport (LYSt2r)
   H+ [extracellular space] + L-Lysine [extracellular space] -> H+ [cytosol] + L-Lysine [cytosol]
   Genes: WP_003641236.1

22. LYStiDF (LYSt5r)
   L-Lysine [extracellular space] <-> L-Lysine [cytosol]
   Genes: WP_003641236.1

23. L lactate reversible transport via proton symport (L_LACt2r)
   H+ [extracellular space] + L-Lactate [extracellular space] -> H+ [cytosol] + L-Lactate [cytosol]
   Genes: WP_003640538.1

24. Nicotinic acid transport (NACt)
   Nicotinate [extracellular space] <-> Nicotinate [cytosol]
   Genes: WP_089178278.1

25. Sodium proton antiporter  HNA is 11 (NAt3_1)
   H+ [extracellular space] + Sodium [cytosol] -> H+ [cytosol] + Sodium [extracellular space]
   Genes: WP_003641147.1 or WP_003643500.1 or WP_003643985.1 or WP_022638061.1

26. Ammonia reversible transport (NH4t)
   Ammonium [extracellular space] <-> Ammonium [cytosol]
   Genes: WP_011100972.1

27. NMN permease (NMNP)
   NMN [extracellular space] -> NMN [cytosol]
   Genes: WP_089178257.1

28. Putrescine/ornithine antiporter (PTRCORNt7)
   Ornithine [cytosol] + Putrescine [extracellular space] <-> Ornithine [extracellular space] + Putrescine [cytosol]
   Genes: WP_022637912.1

29. Spermidine transport in via proton antiport (SPMDt3i)
   H+ [extracellular space] + Spermidine [cytosol] -> H+ [cytosol] + Spermidine [extracellular space]
   Genes: WP_022637895.1

30. Thymidine transport in via sodium symport (THMDt4)
   Sodium [extracellular space] + Thymidine [extracellular space] -> Sodium [cytosol] + Thymidine [cytosol]
   Genes: WP_003642434.1

31. Trehalose transport in via proton symporter (TREt2)
   H+ [extracellular space] + Trehalose [extracellular space] -> H+ [cytosol] + Trehalose [cytosol]

32. Urea transport via facilitate diffusion (UREAt)
   Urea [extracellular space] <-> Urea [cytosol]
   Genes: WP_003643044.1

33. D xylose reversible transport (XYLt)
   D-Xylose [extracellular space] <-> D-Xylose [cytosol]
   Genes: WP_003641467.1 and WP_003644647.1 and WP_003644648.1

Boundary reactions, extracellular space, both ways: L Arabinitol; Protoheme; Thymine.

Boundary reactions, cytosol, both ways: N-Formimidoyl-L-glutamate.